A KEGG organism pathway
Organism: Cronobacter sakazakii ATCC BAA-894 (Prokaryotes > Bacteria > Enterobacteria > Cronobacter)
The steps and any description are KEGG's general ones. This genome's genes are matched to them by orthology.

Reactions
trans-3-Chloro-2-propene-1-ol => trans-3-Chloroallyl aldehyde. trans-3-Chloro-2-propene-1-ol + NAD+ <=> trans-3-Chloroallyl aldehyde + NADH + H+ (R05233, EC 1.1.1.1). Catalysed by S-(hydroxymethyl)glutathione dehydrogenase / alcohol dehydrogenase: ESA_01709; acetaldehyde dehydrogenase / alcohol dehydrogenase: ESA_01539; alcohol dehydrogenase, propanol-preferring: ESA_01682; alcohol dehydrogenase: ESA_03873.
cis-3-Chloro-2-propene-1-ol => cis-3-Chloroallyl aldehyde. cis-3-Chloro-2-propene-1-ol + NAD+ <=> cis-3-Chloroallyl aldehyde + NADH + H+ (R05234, EC 1.1.1.1). Catalysed by S-(hydroxymethyl)glutathione dehydrogenase / alcohol dehydrogenase: ESA_01709; acetaldehyde dehydrogenase / alcohol dehydrogenase: ESA_01539; alcohol dehydrogenase, propanol-preferring: ESA_01682; alcohol dehydrogenase: ESA_03873.

This pathway is Chloroalkane and chloroalkene degradation - Cronobacter sakazakii ATCC BAA-894.
KEGG pathway esa00625
Class: Metabolism > Xenobiotics biodegradation and metabolism
